Pathway: Methane metabolism - Bifidobacterium longum DJO10A
KEGG pathway blj00680
Organism: Bifidobacterium longum DJO10A (Prokaryotes > Bacteria > Actinomycetota > Bifidobacterium)
The steps and any description are KEGG's general ones. This genome's genes are matched to them by orthology.
Class: Metabolism > Energy metabolism

## Serine biosynthesis, glycerate-3P => serine (module M00020, complete in this genome)
1. 3-Phospho-D-glycerate => 3-Phosphonooxypyruvate. 3-Phospho-D-glycerate + NAD+ <=> 3-Phosphonooxypyruvate + NADH + H+ (R01513, EC 1.1.1.95). Catalysed by D-3-phosphoglycerate dehydrogenase / 2-oxoglutarate reductase: serA2 (BLD_0170).
2. 3-Phosphonooxypyruvate => O-Phospho-L-serine. O-Phospho-L-serine + 2-Oxoglutarate <=> 3-Phosphonooxypyruvate + L-Glutamate (R04173, EC 2.6.1.52). Catalysed by phosphoserine aminotransferase: serC (BLD_1783).
3. O-Phospho-L-serine => L-Serine. O-Phospho-L-serine + H2O <=> L-Serine + Orthophosphate (R00582, EC 3.1.3.3). Catalysed by phosphoserine phosphatase: serB2 (BLD_1969).

## Further reactions
Glycine => L-Serine. 5,10-Methylenetetrahydrofolate + Glycine + H2O <=> Tetrahydrofolate + L-Serine (R00945, EC 2.1.2.1). Catalysed by glycine hydroxymethyltransferase: glyA (BLD_0785).
2-Phospho-D-glycerate <=> Phosphoenolpyruvate. 2-Phospho-D-glycerate <=> Phosphoenolpyruvate + H2O (R00658, EC 4.2.1.11). Catalysed by enolase 1/2/3: eno (BLD_0775).
Phosphoenolpyruvate => Oxaloacetate. Orthophosphate + Oxaloacetate <=> H2O + Phosphoenolpyruvate + CO2 (R00345, EC 4.1.1.31). Catalysed by phosphoenolpyruvate carboxylase: ppc (BLD_1398).
Acetate <=> Acetyl phosphate. ATP + Acetate <=> ADP + Acetyl phosphate (R00315, EC 2.7.2.1). Catalysed by acetate kinase: ackA (BLD_0722).
Acetyl phosphate <=> Acetyl-CoA. Acetyl-CoA + Orthophosphate <=> CoA + Acetyl phosphate (R00230, EC 2.3.1.8). Catalysed by phosphate acetyltransferase: pta (BLD_0721).
Glycerone phosphate <=> D-Fructose 1,6-bisphosphate. D-Fructose 1,6-bisphosphate <=> Glycerone phosphate + D-Glyceraldehyde 3-phosphate (R01068, EC 4.1.2.13). Catalysed by fructose-bisphosphate aldolase, class II: fba (BLD_1348).
L-Serine => 5,10-Methylenetetrahydromethanopterin. L-Serine + 5,6,7,8-Tetrahydromethanopterin <=> 5,10-Methylenetetrahydromethanopterin + Glycine + H2O (R09099, EC 2.1.2.1). Catalysed by glycine hydroxymethyltransferase: glyA.
2-Phospho-D-glycerate <=> 3-Phospho-D-glycerate (R01518, EC 5.4.2.11). Catalysed by 2,3-bisphosphoglycerate-dependent phosphoglycerate mutase: BLD_0325, gpmA (BLD_1779).

## Modules complete in this genome
Serine biosynthesis, glycerate-3P => serine (M00020)
